One carbon pool by folate in Lentilactobacillus parabuchneri
Subsystem of Lactobacillus parabuchneri strain FAM23165 (Tjmoutinho/Lactobacillus), a genome-scale metabolic model of Lentilactobacillus parabuchneri. It holds 11 reactions and 7 genes.
The model file names no subsystems; reactions are grouped by the subsystem or pathway that their identifiers have in BiGG, VMH, KEGG or MetaCyc, so a group may be only a fragment of its pathway.

1. 5-methyltetrahydrofolate:NADP+ oxidoreductase, EC 1.5.1.20
   NADP + 5-Methyltetrahydrofolate ⇌ NADPH + H+ + 5-10-Methylenetetrahydrofolate  (cytosol)
   Genes: 152331_._21_._peg_._643

2. 5,10-methylenetetrahydrofolate:NADP+ oxidoreductase, EC 1.5.1.5
   NADP + 5-10-Methylenetetrahydrofolate ⇌ NADPH + 5-10-Methenyltetrahydrofolate  (cytosol)
   Genes: 152331_._21_._peg_._2335 and 152331_._21_._peg_._2335

3. 5,10-Methenyltetrahydrofolate 5-hydrolase(decyclizing), EC 3.5.4.9
   H2O + 5-10-Methenyltetrahydrofolate ⇌ H+ + 10-Formyltetrahydrofolate  (cytosol)
   Genes: 152331_._21_._peg_._2399 or (152331_._21_._peg_._2335 and 152331_._21_._peg_._2335)

4. Formate:tetrahydrofolate ligase (ADP-forming), EC 6.3.4.3
   ATP + Formate + Tetrahydrofolate ⇌ ADP + Phosphate + 10-Formyltetrahydrofolate  (cytosol)
   Genes: 152331_._21_._peg_._2399

5. rxn03005, EC 2.1.2.2
   2 H+ + Tetrahydrofolate + N-Formyl-GAR ⇌ H2O + 5-10-Methenyltetrahydrofolate + GAR  (cytosol)
   Genes: 152331_._21_._peg_._595

6. S-Aminomethyldihydrolipoylprotein:(6S)-tetrahydrofolate aminomethyltransferase (ammonia-forming), EC 2.1.2.10
   H2O + 5-10-Methenyltetrahydrofolate ⇌ H+ + 5-Formyltetrahydrofolate  (cytosol)
   Genes: 152331_._21_._peg_._595

7. 5-Formyltetrahydrofolate:L-glutamate N-formiminotransferase, EC 2.1.2.5
   L-Glutamate + 5-Formyltetrahydrofolate ⇌ H+ + Tetrahydrofolate + N-Formyl-L-glutamate  (cytosol)
   Genes: 152331_._21_._peg_._2347

8. 5,6,7,8-Tetrahydrofolate:NADP+ oxidoreductase, EC 1.5.1.3
   NADP + Tetrahydrofolate ⇌ NADPH + H+ + Dihydrofolate  (cytosol)
   Genes: 152331_._21_._peg_._2431

9. Dihydrofolate:NADP+ oxidoreductase, EC 1.5.1.3
   NADP + Dihydrofolate ⇌ NADPH + H+ + Folate  (cytosol)
   Genes: 152331_._21_._peg_._2431

10. 5-Formyltetrahydrofolate cyclo-ligase (ADP-forming), EC 6.3.3.2
   ATP + 5-Formyltetrahydrofolate → ADP + Phosphate + 5-10-Methenyltetrahydrofolate  (cytosol)
   Genes: 152331_._21_._peg_._2249

11. 5-methyltetrahydrofolate:NAD+ oxidoreductase, EC 1.5.1.20
   NAD + 5-Methyltetrahydrofolate ⇌ NADH + H+ + 5-10-Methylenetetrahydrofolate  (cytosol)
   Genes: 152331_._21_._peg_._643

Genes: 152331_._21_._peg_._643, 152331_._21_._peg_._2335, 152331_._21_._peg_._2347, 152331_._21_._peg_._2399, 152331_._21_._peg_._2249, 152331_._21_._peg_._595, 152331_._21_._peg_._2431